AGORA2 Pseudomonas aeruginosa PAO1: Histidine metabolism
Organism: Pseudomonas aeruginosa PAO1
21 reactions and 47 genes.
Reactions are grouped by the subsystem they have in other AGORA2 strains.

reaction | equation | compartment | EC | gene rule | PMID
ATP phosphoribosyltransferase | ATP + 5-Phospho-alpha-D-ribose 1-diphosphate => Diphosphate + 1-(5-Phosphoribosyl)-ATP | cytoplasm | 2.4.2.17 | 208964.12.5172_2.peg | -
phosphoribosyl-ATP pyrophosphatase | Water + 1-(5-Phosphoribosyl)-ATP => proton + Diphosphate + 1-(5-Phosphoribosyl)-AMP | cytoplasm | 3.6.1.31 | 208964.12.5311_4.peg | -
phosphoribosyl-AMP cyclohydrolase | Water + 1-(5-Phosphoribosyl)-AMP => 1-(5-Phosphoribosyl)-5-[(5-phosphoribosylamino)methylideneamino]imidazole-4-carboxamide | cytoplasm | 3.5.4.19 | 208964.12.5310_5.peg | -
1-(5-phosphoribosyl)-5-[(5-phosphoribosylamino)methylideneamino)imidazole-4-carboxamide isomerase | 1-(5-Phosphoribosyl)-5-[(5-phosphoribosylamino)methylideneamino]imidazole-4-carboxamide <=> 5-[(5-phospho-1-deoxyribulos-1-ylamino)methylideneamino]-1-(5-phosphoribosyl)imidazole-4-carboxamide | cytoplasm | 5.3.1.16 | 208964.12.5387_6.peg | -
Imidazole-glycerol-3-phosphate synthase | L-glutamine + 5-[(5-phospho-1-deoxyribulos-1-ylamino)methylideneamino]-1-(5-phosphoribosyl)imidazole-4-carboxamide => 5-Amino-1-(5-Phospho-D-ribosyl)imidazole-4-carboxamide + D-erythro-1-(Imidazol-4-yl)glycerol 3-phosphate + L-glutamate + proton | cytoplasm | 2.4.2.- | 208964.12.5389_7.peg | -
imidazoleglycerol-phosphate dehydratase | D-erythro-1-(Imidazol-4-yl)glycerol 3-phosphate => Water + 3-(Imidazol-4-yl)-2-oxopropyl phosphate | cytoplasm | 4.2.1.19 | 208964.12.5390_8.peg | -
Histidinol-phosphate aminotransferase (EC 2.6.1.9) | 2-Oxoglutarate + L-Histidinol phosphate <=> L-glutamate + 3-(Imidazol-4-yl)-2-oxopropyl phosphate | cytoplasm | 2.6.1.9 | 208964.12.3308_9.peg or 208964.12.4656_9.peg | -
Nforglu[c] amidohydrolase | Water + N-Formyl-L-glutamate <=> Formate + L-glutamate | cytoplasm | 3.5.1.68 | DW52_RS0129235 or WP_003095940.1 | -
N-Formyl-L-aspartate amidohydrolase | Water + N-Formyl-L-aspartate <=> L-aspartate + Formate | cytoplasm | - | WP_003112290.1 or DW52_RS0128300 | -
histidinol-phosphatase | Water + L-Histidinol phosphate => L-Histidinol + hydrogenphosphate | cytoplasm | 3.1.3.15 | 208964.12.6.peg | -
histidinol dehydrogenase | Water + L-Histidinol + 2 Nicotinamide adenine dinucleotide => 3 proton + L-histidine + 2 Nicotinamide adenine dinucleotide - reduced | cytoplasm | 1.1.1.23 | 208964.12.4657_15.peg | -
Histidase | L-histidine => Ammonium + Urocanate | cytoplasm | 4.3.1.3 | DW52_RS0129245 | -
Urocanase | Water + Urocanate => 4-Imidazolone-5-propanoate | cytoplasm | 4.2.1.49 | DW52_RS0129285 or WP_003095958.1 | -
Imidazolonepropionase | 4-Imidazolone-5-propanoate + Water => N-Formimidoyl-L-glutamate + proton | cytoplasm | 3.5.2.7 | WP_003114456.1 or DW52_RS0129240 | -
formimidoylglutamase | N-Formimidoyl-L-glutamate + Water + proton => Formamide + L-glutamate | cytoplasm | 3.5.3.8 | DW52_RS0118335 or DW52_RS0127920 | -
N-Formimino-L-glutamate iminohydrolase | N-Formimidoyl-L-glutamate + Water + proton <=> N-Formyl-L-glutamate + Ammonium | cytoplasm | 3.5.3.8 | DW52_RS0129320 | -
Histidine Decarboxylase | proton + L-histidine => Carbon dioxide + Histamine | cytoplasm | 4.1.1.22, 4.1.1.28 | WP_003113850.1 or DW52_RS0121255 | -
L-histidinol:NAD+ oxidoreductase | L-Histidinol + Nicotinamide adenine dinucleotide <=> proton + L-Histidinal + Nicotinamide adenine dinucleotide - reduced | cytoplasm | - | WP_003094326.1 or DW52_RS0125605 or WP_003094326.1 or DW52_RS0125605 | -
L-histidinal:NAD+ oxidoreductase | Water + L-Histidinal + Nicotinamide adenine dinucleotide => 2 proton + L-histidine + Nicotinamide adenine dinucleotide - reduced | cytoplasm | - | WP_003094326.1 or DW52_RS0125605 or WP_003094326.1 or DW52_RS0125605 | -
Imidazole Acetaldeyde Dehydrogenase | Water + imidazole-4-acetaldehyde + Nicotinamide adenine dinucleotide => 2 proton + imidazol-4-ylacetate + Nicotinamide adenine dinucleotide - reduced | cytoplasm | 1.2.1.3 | WP_047697426.1 or DW52_RS0101285 or WP_003112906.1 or DW52_RS0130445 or WP_003118247.1 or WP_003114170.1 or WP_003101230.1 or WP_003098285.1 or DW52_RS0111225 or WP_003113043.1 or WP_003114512.1 or WP_047695862.1 or WP_003114258.1 or DW52_RS0102140 or DW52_RS0123135 or DW52_RS0124105 or WP_047697654.1 or WP_003115507.1 | -
iad[c] amidohydrolase | Water + Indole-3-acetamide => indole-3-acetate + Ammonium | cytoplasm | 3.5.1.4 | DW52_RS0120780 or DW52_RS0119460 or DW52_RS0121885 | -

Genes: 208964.12.5172_2.peg, DW52_RS0118335, DW52_RS0127920, DW52_RS0129245, WP_003113850.1, DW52_RS0121255, 208964.12.4657_15.peg, WP_003094326.1, DW52_RS0125605, 208964.12.6.peg, 208964.12.3308_9.peg, 208964.12.4656_9.peg, 208964.12.5389_7.peg, 208964.12.5390_8.peg, WP_047697426.1, DW52_RS0101285, WP_003112906.1, DW52_RS0130445, WP_003118247.1, WP_003114170.1, WP_003101230.1, WP_003098285.1, DW52_RS0111225, WP_003113043.1, WP_003114512.1, WP_047695862.1, WP_003114258.1, DW52_RS0102140, DW52_RS0123135, DW52_RS0124105, WP_047697654.1, WP_003115507.1, DW52_RS0120780, DW52_RS0119460, DW52_RS0121885, WP_003114456.1, DW52_RS0129240, WP_003112290.1, DW52_RS0128300, DW52_RS0129320, DW52_RS0129235, WP_003095940.1, 208964.12.5310_5.peg, 208964.12.5311_4.peg, 208964.12.5387_6.peg, DW52_RS0129285, WP_003095958.1